# Metabolic pathways - Larus michahellis (yellow-legged gull) (part 5 of 11)
KEGG pathway lmic01100
Organism: Larus michahellis (yellow-legged gull) (Eukaryotes > Animals > Birds > other Neoaves)
Derived from the reference map by orthology, which does not show that the pathway is active here.
Only part of this genome's gene assignments is listed here.

[De novo purine biosynthesis, PRPP + glutamine => IMP (module M00048, partly present)]
4. 5'-Phosphoribosyl-N-formylglycinamide <=> 2-(Formamido)-N1-(5'-phosphoribosyl)acetamidine. ATP + 5'-Phosphoribosyl-N-formylglycinamide + L-Glutamine + H2O <=> ADP + Orthophosphate + 2-(Formamido)-N1-(5'-phosphoribosyl)acetamidine + L-Glutamate (R04463, EC 6.3.5.3). Catalysed by phosphoribosylformylglycinamidine synthase: 141737109.
5. 2-(Formamido)-N1-(5'-phosphoribosyl)acetamidine <=> Aminoimidazole ribotide. ATP + 2-(Formamido)-N1-(5'-phosphoribosyl)acetamidine <=> ADP + Orthophosphate + Aminoimidazole ribotide (R04208, EC 6.3.3.1). Catalysed by phosphoribosylamine--glycine ligase / phosphoribosylglycinamide formyltransferase / phosphoribosylformylglycinamidine cyclo-ligase: 141748712, GART.
6. Aminoimidazole ribotide <=> 5-Carboxyamino-1-(5-phospho-D-ribosyl)imidazole. Reaction R07404.
7. 5-Carboxyamino-1-(5-phospho-D-ribosyl)imidazole <=> 1-(5-Phospho-D-ribosyl)-5-amino-4-imidazolecarboxylate. Reaction R07405.
8. 1-(5-Phospho-D-ribosyl)-5-amino-4-imidazolecarboxylate <=> 1-(5'-Phosphoribosyl)-5-amino-4-(N-succinocarboxamide)-imidazole. Reaction R04591.
9. 1-(5'-Phosphoribosyl)-5-amino-4-(N-succinocarboxamide)-imidazole <=> 1-(5'-Phosphoribosyl)-5-amino-4-imidazolecarboxamide. 1-(5'-Phosphoribosyl)-5-amino-4-(N-succinocarboxamide)-imidazole <=> Fumarate + 1-(5'-Phosphoribosyl)-5-amino-4-imidazolecarboxamide (R04559, EC 4.3.2.2). Catalysed by adenylosuccinate lyase: ADSL.
10. 1-(5'-Phosphoribosyl)-5-amino-4-imidazolecarboxamide <=> 1-(5'-Phosphoribosyl)-5-formamido-4-imidazolecarboxamide. 10-Formyltetrahydrofolate + 1-(5'-Phosphoribosyl)-5-amino-4-imidazolecarboxamide <=> Tetrahydrofolate + 1-(5'-Phosphoribosyl)-5-formamido-4-imidazolecarboxamide (R04560, EC 2.1.2.3). Catalysed by phosphoribosylaminoimidazolecarboxamide formyltransferase / IMP cyclohydrolase: ATIC (141746397).
11. 1-(5'-Phosphoribosyl)-5-formamido-4-imidazolecarboxamide <=> IMP. IMP + H2O <=> 1-(5'-Phosphoribosyl)-5-formamido-4-imidazolecarboxamide (R01127, EC 3.5.4.10). Catalysed by phosphoribosylaminoimidazolecarboxamide formyltransferase / IMP cyclohydrolase: ATIC.

[Methionine salvage pathway (module M00034, partly present)]
1. L-Methionine <=> S-Adenosyl-L-methionine. Orthophosphate + Diphosphate + S-Adenosyl-L-methionine <=> ATP + L-Methionine + H2O (R00177, EC 2.5.1.6). Catalysed by S-adenosylmethionine synthetase: MAT2A (141733310), 141735804, MAT1A (141744565), MAT2B (141749827).
2. S-Adenosyl-L-methionine <=> S-Adenosylmethioninamine. S-Adenosyl-L-methionine + H+ <=> S-Adenosylmethioninamine + CO2 (R00178, EC 4.1.1.50). Catalysed by S-adenosylmethionine decarboxylase: AMD1 (141741078).
3. S-Adenosylmethioninamine <=> 5'-Methylthioadenosine. S-Adenosylmethioninamine + Putrescine <=> 5'-Methylthioadenosine + Spermidine (R01920, EC 2.5.1.16). Catalysed by spermidine synthase: SRM (141751945).
4. 5'-Methylthioadenosine <=> 5-Methylthio-D-ribose. Reaction R01401.
5. 5-Methylthio-D-ribose <=> S-Methyl-5-thio-D-ribose 1-phosphate. Reaction R04143.
Alternative to steps 4-5: 5'-Methylthioadenosine <=> S-Methyl-5-thio-D-ribose 1-phosphate. 5'-Methylthioadenosine + Orthophosphate <=> Adenine + S-Methyl-5-thio-D-ribose 1-phosphate (R01402, EC 2.4.2.28). Catalysed by 5'-methylthioadenosine phosphorylase: MTAP (141736403).
6. S-Methyl-5-thio-D-ribose 1-phosphate <=> S-Methyl-5-thio-D-ribulose 1-phosphate (R04420, EC 5.3.1.23). Catalysed by methylthioribose-1-phosphate isomerase: MRI1 (141734856).
7. S-Methyl-5-thio-D-ribulose 1-phosphate <=> 2,3-Diketo-5-methylthiopentyl-1-phosphate. S-Methyl-5-thio-D-ribulose 1-phosphate <=> 2,3-Diketo-5-methylthiopentyl-1-phosphate + H2O (R07392, EC 4.2.1.109). Catalysed by methylthioribulose-1-phosphate dehydratase: APIP (141742315).
8. 2,3-Diketo-5-methylthiopentyl-1-phosphate <=> 2-Hydroxy-3-keto-5-methylthiopentenyl-1-phosphate. Reaction R07393.
9. 2-Hydroxy-3-keto-5-methylthiopentenyl-1-phosphate <=> 1,2-Dihydroxy-5-(methylthio)pent-1-en-3-one. Reaction R07394.
10. 1,2-Dihydroxy-5-(methylthio)pent-1-en-3-one <=> 4-Methylthio-2-oxobutanoic acid. 1,2-Dihydroxy-5-(methylthio)pent-1-en-3-one + Oxygen <=> 4-Methylthio-2-oxobutanoic acid + Formate (R07364, EC 1.13.11.54). Catalysed by 1,2-dihydroxy-3-keto-5-methylthiopentene dioxygenase: ADI1 (141741309).
11. 4-Methylthio-2-oxobutanoic acid <=> L-Methionine. 4-Methylthio-2-oxobutanoic acid + L-Glutamate <=> L-Methionine + 2-Oxoglutarate (R07396, EC 2.6.1.5). Catalysed by tyrosine aminotransferase: TAT (141741673).

[GPI-anchor biosynthesis, core oligosaccharide (module M00065, partly present)]
1. 1-Phosphatidyl-D-myo-inositol <=> (GlcNAc)1 (Ino-P)1. UDP-N-acetyl-D-glucosamine + 1-Phosphatidyl-D-myo-inositol <=> UDP + G00143 (R05916, EC 2.4.1.198). Catalysed by phosphatidylinositol N-acetylglucosaminyltransferase subunit A: PIGA (141750568); phosphatidylinositol N-acetylglucosaminyltransferase subunit H: PIGH (141742489); phosphatidylinositol N-acetylglucosaminyltransferase subunit C: PIGC (141747446); phosphatidylinositol N-acetylglucosaminyltransferase subunit Q: 141747597, PIGQ (141748022); phosphatidylinositol N-acetylglucosaminyltransferase subunit P: PIGP (141749052); dolichol phosphate-mannose biosynthesis regulatory protein: DPM2 (141751509); phosphatidylinositol N-acetylglucosaminyltransferase subunit Y: PIGY (141744194).
2. (GlcNAc)1 (Ino-P)1 <=> (GlcN)1 (Ino-P)1. G00143 + H2O <=> G00144 + Acetate (R05917, EC 3.5.1.89). Catalysed by N-acetylglucosaminylphosphatidylinositol deacetylase: PIGL (141746875).
3. (GlcN)1 (Ino-P)1 <=> (GlcN)1 (Ino(acyl)-P)1. Reaction R05918.
4. (GlcN)1 (Ino(acyl)-P)1 <=> (GlcN)1 (Ino(acyl)-P)1 (Man)1. Dolichyl phosphate D-mannose + G00145 <=> Dolichyl phosphate + G00146 (R05919, EC 2.4.1.-). Catalysed by GPI mannosyltransferase 1 subunit M: PIGM (141740768); GPI mannosyltransferase 1 subunit X: PIGX (141744882).
5. (GlcN)1 (Ino(acyl)-P)1 (Man)1 <=> (GlcN)1 (Ino(acyl)-P)1 (Man)2. G00146 + Dolichyl phosphate D-mannose <=> G13128 + Dolichyl phosphate (R12350, EC 2.4.1.-). Catalysed by GPI mannosyltransferase 2: PIGV (141733063).
6. (GlcN)1 (Ino(acyl)-P)1 (Man)2 <=> (GlcN)1 (Ino(acyl)-P)1 (Man)2 (EtN)1 (P)1. G13128 + Phosphatidylethanolamine <=> G00148 + 1,2-Diacyl-sn-glycerol (R12351, EC 2.7.-.-). Catalysed by GPI ethanolamine phosphate transferase 1: PIGN (141739250).
7. (GlcN)1 (Ino(acyl)-P)1 (Man)2 (EtN)1 (P)1 <=> (GlcN)1 (Ino(acyl)-P)1 (Man)3 (EtN)1 (P)1. Dolichyl phosphate D-mannose + G00148 <=> Dolichyl phosphate + G00149 (R05922, EC 2.4.1.-). Catalysed by GPI mannosyltransferase 3: PIGB (141748427).
8. (GlcN)1 (Ino(acyl)-P)1 (Man)3 (EtN)1 (P)1 <=> (GlcN)1 (Ino(acyl)-P)1 (Man)3 (EtN)2 (P)2. Phosphatidylethanolamine + G00149 <=> 1,2-Diacyl-sn-glycerol + G13044 (R08107, EC 2.7.-.-). Catalysed by GPI ethanolamine phosphate transferase 2/3 subunit F: PIGF (141740646).
9. (GlcN)1 (Ino(acyl)-P)1 (Man)3 (EtN)2 (P)2 <=> (GlcN)1 (Ino(acyl)-P)1 (Man)3 (EtN)3 (P)3. Phosphatidylethanolamine + G13044 <=> 1,2-Diacyl-sn-glycerol + G13152 (R12702, EC 2.7.-.-). Catalysed by GPI ethanolamine phosphate transferase 2/3 subunit F: PIGF; ethanolamine phosphate transferase 2 subunit G: PIGG (141735813).

[De novo pyrimidine biosynthesis, glutamine (+ PRPP) => UMP (module M00051, partly present)]
1. L-Glutamine <=> Carbamoyl phosphate. 2 ATP + L-Glutamine + HCO3- + H2O <=> 2 ADP + Orthophosphate + L-Glutamate + Carbamoyl phosphate (R00575, EC 6.3.5.5). Catalysed by carbamoyl-phosphate synthase / aspartate carbamoyltransferase / dihydroorotase: CAD (141741491).
2. Carbamoyl phosphate <=> N-Carbamoyl-L-aspartate. Carbamoyl phosphate + L-Aspartate <=> Orthophosphate + N-Carbamoyl-L-aspartate (R01397, EC 2.1.3.2). Catalysed by carbamoyl-phosphate synthase / aspartate carbamoyltransferase / dihydroorotase: CAD.
3. N-Carbamoyl-L-aspartate <=> (S)-Dihydroorotate. (S)-Dihydroorotate + H2O <=> N-Carbamoyl-L-aspartate (R01993, EC 3.5.2.3). Catalysed by carbamoyl-phosphate synthase / aspartate carbamoyltransferase / dihydroorotase: CAD.
4. (S)-Dihydroorotate <=> Orotate. (S)-Dihydroorotate + Quinone <=> Orotate + Hydroquinone (R01868, EC 1.3.5.2). Catalysed by dihydroorotate dehydrogenase: DHODH (141741683).
5. Orotate + 5-Phospho-alpha-D-ribose 1-diphosphate <=> Orotidine 5'-phosphate. Orotidine 5'-phosphate + Diphosphate <=> Orotate + 5-Phospho-alpha-D-ribose 1-diphosphate (R01870, EC 2.4.2.10). Catalysed by uridine monophosphate synthetase: UMPS (141746703).
6. Orotidine 5'-phosphate <=> UMP. Orotidine 5'-phosphate <=> UMP + CO2 (R00965, EC 4.1.1.23). Catalysed by uridine monophosphate synthetase: UMPS.

[Heme biosynthesis, bacteria, glutamyl-tRNA => coproporphyrin III => heme (module M00926, partly present)]
1. L-Glutamyl-tRNA(Glu) <=> (S)-4-Amino-5-oxopentanoate. Reaction R04109.
2. (S)-4-Amino-5-oxopentanoate <=> 5-Aminolevulinate. Reaction R02272.
3. 5-Aminolevulinate <=> Porphobilinogen. Reaction R00036 (ALAD), as in step 2 of module M00868.
4. Porphobilinogen <=> Hydroxymethylbilane. Reaction R00084 (HMBS), as in step 3 of module M00868.
5. Hydroxymethylbilane <=> Uroporphyrinogen III. Reaction R03165 (UROS), as in step 4 of module M00868.
6. Uroporphyrinogen III <=> Coproporphyrinogen III. Reaction R03197 (UROD), as in step 5 of module M00868.
7. Coproporphyrinogen III <=> Coproporphyrin III. Coproporphyrinogen III + 3 Oxygen <=> Coproporphyrin III + 3 Hydrogen peroxide (R04178, EC 1.3.3.15). Catalysed by protoporphyrinogen/coproporphyrinogen III oxidase: PPOX.
8. Coproporphyrin III <=> Fe-coproporphyrin III. Fe-coproporphyrin III + 2 H+ <=> Coproporphyrin III + Fe2+ (R11329, EC 4.99.1.9). Catalysed by protoporphyrin/coproporphyrin ferrochelatase: FECH.
9. Fe-coproporphyrin III <=> Heme. Reaction R11522.

[Ubiquinone biosynthesis, eukaryotes, 4-hydroxybenzoate + polyprenyl-PP => ubiquinone (module M00128, partly present)]
1. 4-Hydroxybenzoate + all-trans-Polyprenyl diphosphate <=> 4-Hydroxy-3-polyprenylbenzoate. Reaction R05000.
2. 4-Hydroxy-3-polyprenylbenzoate <=> 3,4-Dihydroxy-5-polyprenylbenzoate. Reaction R08770.
3. 3,4-Dihydroxy-5-polyprenylbenzoate <=> 3-Methoxy-4-hydroxy-5-polyprenylbenzoate. 3,4-Dihydroxy-5-polyprenylbenzoate + S-Adenosyl-L-methionine <=> 3-Methoxy-4-hydroxy-5-polyprenylbenzoate + S-Adenosyl-L-homocysteine (R08771, EC 2.1.1.114). Catalysed by polyprenyldihydroxybenzoate methyltransferase / 3-demethylubiquinol 3-O-methyltransferase: COQ3 (141741128).
4. 3-Methoxy-4-hydroxy-5-polyprenylbenzoate <=> 2-Polyprenyl-6-methoxyphenol. 3-Methoxy-4-hydroxy-5-polyprenylbenzoate <=> 2-Polyprenyl-6-methoxyphenol + CO2 (R08772, EC 4.1.1.130). Catalysed by 4-hydroxy-3-methoxy-5-polyprenylbenzoate decarboxylase: COQ4 (141751811).
5. 2-Polyprenyl-6-methoxyphenol <=> 2-Methoxy-6-all-trans-polyprenyl-1,4-benzoquinol. Reaction R13426.
6. 2-Methoxy-6-all-trans-polyprenyl-1,4-benzoquinol <=> 5-Methoxy-2-methyl-3-(all-trans-polyprenyl)benzene-1,4-diol. S-Adenosyl-L-methionine + 2-Methoxy-6-all-trans-polyprenyl-1,4-benzoquinol <=> S-Adenosyl-L-homocysteine + 5-Methoxy-2-methyl-3-(all-trans-polyprenyl)benzene-1,4-diol (R09737, EC 2.1.1.201). Catalysed by 2-methoxy-6-polyprenyl-1,4-benzoquinol methylase: COQ5 (141750977).
7. 5-Methoxy-2-methyl-3-(all-trans-polyprenyl)benzene-1,4-diol => 2-Polyprenyl-3-methyl-6-methoxy-1,4-benzoquinone. Reaction R13456.
8. 2-Polyprenyl-3-methyl-6-methoxy-1,4-benzoquinone <=> 2-Polyprenyl-3-methyl-5-hydroxy-6-methoxy-1,4-benzoquinone. 2-Polyprenyl-3-methyl-6-methoxy-1,4-benzoquinone + NADH + Oxygen <=> 2-Polyprenyl-3-methyl-5-hydroxy-6-methoxy-1,4-benzoquinone + NAD+ + H2O (R13408, EC 1.14.13.253). Catalysed by 3-demethoxyubiquinone 3-hydroxylase (NADH): COQ7 (141747718).
9. 2-Polyprenyl-3-methyl-5-hydroxy-6-methoxy-1,4-benzoquinone <=> Ubiquinone. 2-Polyprenyl-3-methyl-5-hydroxy-6-methoxy-1,4-benzoquinone + S-Adenosyl-L-methionine <=> Ubiquinone + S-Adenosyl-L-homocysteine (R08781, EC 2.1.1.64). Catalysed by polyprenyldihydroxybenzoate methyltransferase / 3-demethylubiquinol 3-O-methyltransferase: COQ3.

[Tryptophan metabolism, tryptophan => kynurenine => 2-aminomuconate (module M00038, partly present)]
1. L-Tryptophan <=> L-Formylkynurenine. L-Tryptophan + Oxygen <=> L-Formylkynurenine (R00678, EC 1.13.11.11, 1.13.11.52). Catalysed by tryptophan 2,3-dioxygenase: TDO2 (141744242); indoleamine 2,3-dioxygenase: 141733495.
2. L-Formylkynurenine <=> L-Kynurenine. Reaction R01959.
3. L-Kynurenine <=> 3-Hydroxy-L-kynurenine. Reaction R01960.
4. 3-Hydroxy-L-kynurenine <=> 3-Hydroxyanthranilate. 3-Hydroxy-L-kynurenine + H2O <=> 3-Hydroxyanthranilate + L-Alanine (R02668, EC 3.7.1.3). Catalysed by kynureninase: KYNU (141746530).
5. 3-Hydroxyanthranilate <=> 2-Amino-3-carboxymuconate semialdehyde. 3-Hydroxyanthranilate + Oxygen <=> 2-Amino-3-carboxymuconate semialdehyde (R02665, EC 1.13.11.6). Catalysed by 3-hydroxyanthranilate 3,4-dioxygenase: HAAO (141740618).
6. 2-Amino-3-carboxymuconate semialdehyde <=> 2-Aminomuconate semialdehyde. 2-Amino-3-carboxymuconate semialdehyde <=> 2-Aminomuconate semialdehyde + CO2 (R04323, EC 4.1.1.45). Catalysed by aminocarboxymuconate-semialdehyde decarboxylase: ACMSD (141746474).
7. 2-Aminomuconate semialdehyde <=> 2-Aminomuconate. 2-Aminomuconate semialdehyde + NAD+ + H2O <=> 2-Aminomuconate + H+ + NADH (R03889, EC 1.2.1.32). Catalysed by aminomuconate-semialdehyde dehydrogenase: ALDH8A1 (141740979).

[Tyrosine degradation, tyrosine => homogentisate (module M00044, partly present)]
1. L-Tyrosine <=> 3-(4-Hydroxyphenyl)pyruvate. L-Tyrosine + 2-Oxoglutarate <=> 3-(4-Hydroxyphenyl)pyruvate + L-Glutamate (R00734, EC 2.6.1.1, 2.6.1.5). Catalysed by tyrosine aminotransferase: TAT; aspartate aminotransferase, cytoplasmic: GOT1 (141745040); aspartate aminotransferase, mitochondrial: GOT2 (141741995). Alternatively: L-Tyrosine + H2O + Oxygen <=> 3-(4-Hydroxyphenyl)pyruvate + Ammonia + Hydrogen peroxide (R00729, EC 1.4.3.2). Catalysed by L-amino-acid oxidase: IL4I1 (141735139).
2. 3-(4-Hydroxyphenyl)pyruvate <=> Homogentisate. Reaction R02521.
3. Homogentisate <=> 4-Maleylacetoacetate. Homogentisate + Oxygen <=> 4-Maleylacetoacetate (R02519, EC 1.13.11.5). Catalysed by homogentisate 1,2-dioxygenase: HGD (141746027).
4. 4-Maleylacetoacetate <=> 4-Fumarylacetoacetate (R03181, EC 5.2.1.2). Catalysed by maleylacetoacetate isomerase: GSTZ1 (141742632).
5. 4-Fumarylacetoacetate <=> Acetoacetate + Fumarate. Acetoacetate + Fumarate <=> 4-Fumarylacetoacetate + H2O (R01364, EC 3.7.1.2). Catalysed by fumarylacetoacetase: FAH (141748732).

[Malonate semialdehyde pathway, propanoyl-CoA => acetyl-CoA (module M00013, partly present)]
1. Propanoyl-CoA <=> Propenoyl-CoA. Propanoyl-CoA + Oxygen <=> Propenoyl-CoA + Hydrogen peroxide (R12356, EC 1.3.3.6). Catalysed by acyl-CoA oxidase: ACOX3, ACOX1.
2. Propenoyl-CoA <=> 3-Hydroxypropionyl-CoA. 3-Hydroxypropionyl-CoA <=> Propenoyl-CoA + H2O (R03045, EC 4.2.1.17). Catalysed by enoyl-CoA hydratase: ECHS1; enoyl-CoA hydratase / 3-hydroxyacyl-CoA dehydrogenase / 3,2-trans-enoyl-CoA isomerase: EHHADH; enoyl-CoA hydratase / long-chain 3-hydroxyacyl-CoA dehydrogenase: HADHA.
3. 3-Hydroxypropionyl-CoA <=> 3-Hydroxypropanoate. 3-Hydroxypropanoate + CoA <=> 3-Hydroxypropionyl-CoA + H2O (R03158, EC 3.1.2.4). Catalysed by 3-hydroxyisobutyryl-CoA hydrolase: HIBCH (141746422).
4. 3-Hydroxypropanoate <=> 3-Oxopropanoate. Reaction R01608.
5. 3-Oxopropanoate <=> Acetyl-CoA. 3-Oxopropanoate + CoA + NAD+ <=> Acetyl-CoA + CO2 + NADH + H+ (R00705, EC 1.2.1.18, 1.2.1.27). Catalysed by malonate-semialdehyde dehydrogenase (acetylating) / methylmalonate-semialdehyde dehydrogenase: ALDH6A1 (141742587). Alternatively: 3-Oxopropanoate + CoA + NADP+ <=> Acetyl-CoA + CO2 + NADPH + H+ (R00706, EC 1.2.1.18). Catalysed by malonate-semialdehyde dehydrogenase (acetylating) / methylmalonate-semialdehyde dehydrogenase: ALDH6A1.

[NAD biosynthesis, tryptophan => quinolinate => NAD (module M00912, partly present)]
1. L-Tryptophan <=> L-Formylkynurenine. Reaction R00678 (TDO2, 141733495), as in step 1 of module M00038.
2. L-Formylkynurenine <=> L-Kynurenine. Reaction R01959.
3. L-Kynurenine <=> 3-Hydroxy-L-kynurenine. Reaction R01960.
4. 3-Hydroxy-L-kynurenine <=> 3-Hydroxyanthranilate. Reaction R02668 (KYNU), as in step 4 of module M00038.
5. 3-Hydroxyanthranilate <=> 2-Amino-3-carboxymuconate semialdehyde. Reaction R02665 (HAAO), as in step 5 of module M00038.
6. 2-Amino-3-carboxymuconate semialdehyde <=> Quinolinate. Quinolinate + H2O <=> 2-Amino-3-carboxymuconate semialdehyde (R04293). Non-enzymatic.
7. Quinolinate <=> Nicotinate D-ribonucleotide. Reaction R03348.
8. Nicotinate D-ribonucleotide <=> Deamino-NAD+. ATP + Nicotinate D-ribonucleotide <=> Diphosphate + Deamino-NAD+ (R03005, EC 2.7.7.1, 2.7.7.18). Catalysed by nicotinamide mononucleotide adenylyltransferase: NMNAT3 (141744849), NMNAT1 (141751875).
9. Deamino-NAD+ <=> NAD+. ATP + Deamino-NAD+ + L-Glutamine + H2O <=> AMP + Diphosphate + NAD+ + L-Glutamate (R00257, EC 6.3.5.1). Catalysed by NAD+ synthase (glutamine-hydrolysing): NADSYN1 (141742869).

[Urea cycle (module M00029, partly present)]
1. Ammonia <=> Carbamoyl phosphate. 2 ATP + Ammonia + CO2 + H2O <=> 2 ADP + Orthophosphate + Carbamoyl phosphate (R00149, EC 6.3.4.16). Catalysed by carbamoyl-phosphate synthase (ammonia): CPS1 (141746294).
2. Carbamoyl phosphate + L-Ornithine <=> L-Citrulline. Carbamoyl phosphate + L-Ornithine <=> Orthophosphate + L-Citrulline (R01398, EC 2.1.3.3). Catalysed by ornithine carbamoyltransferase: OTC (141737885).
3. L-Citrulline + L-Aspartate <=> N-(L-Arginino)succinate. ATP + L-Citrulline + L-Aspartate <=> AMP + Diphosphate + N-(L-Arginino)succinate (R01954, EC 6.3.4.5). Catalysed by argininosuccinate synthase: ASS1 (141751666).
4. N-(L-Arginino)succinate <=> L-Arginine + Fumarate. Reaction R01086.
5. L-Arginine <=> L-Ornithine + Urea. Reaction R00551 (ARG2), as in step 1 of module M00134.

[Inositol phosphate metabolism, Ins(1,3,4,5)P4 => Ins(1,3,4)P3 => myo-inositol (module M00131, partly present)]
1. 1D-myo-Inositol 1,3,4,5-tetrakisphosphate <=> 1D-myo-Inositol 1,3,4-trisphosphate. 1D-myo-Inositol 1,3,4,5-tetrakisphosphate + H2O <=> 1D-myo-Inositol 1,3,4-trisphosphate + Orthophosphate (R03430, EC 3.1.3.56). Catalysed by inositol polyphosphate 5-phosphatase INPP5J/K: INPP5K (141746464), INPP5J (141750751).
2. 1D-myo-Inositol 1,3,4-trisphosphate <=> D-myo-Inositol 3,4-bisphosphate. 1D-myo-Inositol 1,3,4-trisphosphate + H2O <=> D-myo-Inositol 3,4-bisphosphate + Orthophosphate (R03427, EC 3.1.3.57). Catalysed by inositol polyphosphate 1-phosphatase: INPP1 (141733981).
3. D-myo-Inositol 3,4-bisphosphate <=> 1D-myo-Inositol 3-phosphate. D-myo-Inositol 3,4-bisphosphate + H2O <=> 1D-myo-Inositol 3-phosphate + Orthophosphate (R04372, EC 3.1.3.66). Catalysed by inositol polyphosphate-4-phosphatase: INPP4B (141743870), INPP4A (141751511).
4. 1D-myo-Inositol 3-phosphate <=> myo-Inositol. 1D-myo-Inositol 3-phosphate + H2O <=> myo-Inositol + Orthophosphate (R01187, EC 3.1.3.25). Catalysed by myo-inositol-1(or 4)-monophosphatase: IMPA2 (141739418), IMPA1 (141739645).

[O-glycan biosynthesis, mucin type core (module M00056, partly present)]
1. [Protein]-L-serine + UDP-N-acetyl-D-galactosamine <=> Tn antigen. Reaction R05907.
2. Tn antigen <=> Thomsen-Friedenreich antigen. UDP-D-galactose + Tn antigen <=> UDP + Thomsen-Friedenreich antigen (R05908, EC 2.4.1.122). Catalysed by glycoprotein-N-acetylgalactosamine 3-beta-galactosyltransferase: 141736781, C1GALT1 (141738787); C1GALT1-specific chaperone 1: C1GALT1C1 (141748999).
3. Thomsen-Friedenreich antigen <=> (Gal)1 (GalNAc)1 (GlcNAc)1 (Ser/Thr)1. UDP-N-acetyl-D-glucosamine + Thomsen-Friedenreich antigen <=> UDP + G00025 (R05912, EC 2.4.1.102). Catalysed by beta-1,3-galactosyl-O-glycosyl-glycoprotein beta-1,6-N-acetylglucosaminyltransferase: GCNT1 (141735992); N-acetylglucosaminyltransferase 3, mucin type: GCNT3 (141748947); beta-1,6-N-acetylglucosaminyltransferase 4: GCNT4 (141736458).
4. From the product of step 1: Tn antigen <=> (GalNAc)1 (GlcNAc)1 (Ser/Thr)1. Reaction R05909.
5. (GalNAc)1 (GlcNAc)1 (Ser/Thr)1 <=> (GalNAc)1 (GlcNAc)2 (Ser/Thr)1. UDP-N-acetyl-D-glucosamine + G00028 <=> UDP + G00029 (R05915, EC 2.4.1.148). Catalysed by N-acetylglucosaminyltransferase 3, mucin type: GCNT3.
6. From the product of step 1: Tn antigen <=> (GalNAc)1 (GlcNAc)1 (Ser/Thr)1. UDP-N-acetyl-D-glucosamine + Tn antigen <=> UDP + G00031 (R05910, EC 2.4.1.102). Catalysed by beta-1,3-galactosyl-O-glycosyl-glycoprotein beta-1,6-N-acetylglucosaminyltransferase: GCNT1.

[Lipoic acid biosynthesis, plants and bacteria, octanoyl-ACP => dihydrolipoyl-E2/H (module M00881, partly present)]
1. Octanoyl-[acp] <=> [Lipoyl-carrier protein E2]-N6-octanoyl-L-lysine. Octanoyl-[acp] + Lipoyl-carrier protein E2 <=> [Lipoyl-carrier protein E2]-N6-octanoyl-L-lysine + Acyl-carrier protein (R12427, EC 2.3.1.181). Catalysed by lipoyltransferase 1: LIPT1.
2. [Lipoyl-carrier protein E2]-N6-octanoyl-L-lysine <=> Enzyme N6-(dihydrolipoyl)lysine. [Lipoyl-carrier protein E2]-N6-octanoyl-L-lysine + [Fe-S] cluster scaffold protein carrying a [4Fe-4S]2+ cluster + 2 S-Adenosyl-L-methionine + 2 Reduced [2Fe-2S] ferredoxin + 8 H+ <=> Enzyme N6-(dihydrolipoyl)lysine + [Fe-S] cluster scaffold protein + 2 Hydrogen sulfide + 4 Fe2+ + 2 L-Methionine + 2 5'-Deoxyadenosine + 2 Oxidized [2Fe-2S] ferredoxin (R12423, EC 2.8.1.8). Catalysed by lipoyl synthase: LIAS.
3. From the substrate of step 1: Octanoyl-[acp] <=> [Glycine cleavage system H]-N6-octanoyl-L-lysine. Reaction R12428 (LIPT2), as in step 1 of module M00883.
4. [Glycine cleavage system H]-N6-octanoyl-L-lysine <=> Dihydrolipoylprotein. Reaction R12424 (LIAS), as in step 2 of module M00883.

[Betaine degradation, bacteria, betaine => pyruvate (module M00975, partly present)]
1. Betaine <=> N,N-Dimethylglycine. Reaction R13016.
2. N,N-Dimethylglycine <=> Sarcosine. Reaction R01565 (DMGDH), as in step 2 of module M00974.
3. Sarcosine <=> Glycine. Sarcosine + H2O + Oxygen <=> Glycine + Formaldehyde + Hydrogen peroxide (R00610, EC 1.5.3.1). Catalysed by sarcosine oxidase / L-pipecolate oxidase: PIPOX (141745985).
4. Glycine <=> L-Serine. Reaction R00945 (SHMT2, SHMT1), as in step 6 of module M00532.
5. L-Serine <=> Pyruvate. L-Serine <=> Pyruvate + Ammonia (R00220, EC 4.3.1.17, 4.3.1.19). Catalysed by threonine dehydratase: 141744426; L-serine/L-threonine ammonia-lyase: SDSL (141750696).

[Methionine degradation (module M00035, partly present)]
1. L-Methionine <=> S-Adenosyl-L-methionine. Reaction R00177 (MAT2A, 141735804, MAT1A, MAT2B), as in step 1 of module M00034.
2. S-Adenosyl-L-methionine <=> S-Adenosyl-L-homocysteine. S-Adenosyl-L-methionine + DNA cytosine <=> S-Adenosyl-L-homocysteine + 5-Methylcytosine in DNA (R04858, EC 2.1.1.37). Catalysed by DNA (cytosine-5)-methyltransferase 1: DNMT1 (141734870); DNA (cytosine-5)-methyltransferase 3: DNMT3A (141741479).
3. S-Adenosyl-L-homocysteine <=> L-Homocysteine. S-Adenosyl-L-homocysteine + H2O <=> Adenosine + L-Homocysteine (R00192, EC 3.13.2.1). Catalysed by adenosylhomocysteinase: AHCYL1 (141733576), AHCYL2 (141738050), AHCY (141750298).
4. L-Serine + L-Homocysteine <=> L-Cystathionine. Reaction R01290.

[Glycosaminoglycan biosynthesis, linkage tetrasaccharide (module M00057, partly present)]
1. [Protein]-L-serine <=> (Xyl)1 (Ser)1. UDP-D-xylose + [Protein]-L-serine <=> UDP + G00154 (R05925, EC 2.4.2.26). Catalysed by protein xylosyltransferase: XYLT1 (141747547), XYLT2 (141751281).
2. (Xyl)1 (Ser)1 <=> (Gal)1 (Xyl)1 (Ser)1. UDP-D-galactose + G00154 <=> UDP + G00155 (R05926, EC 2.4.1.133). Catalysed by xylosylprotein 4-beta-galactosyltransferase: B4GALT7 (141749755).
3. (Gal)1 (Xyl)1 (Ser)1 <=> (Gal)2 (Xyl)1 (Ser)1. Reaction R05927.
4. (Gal)2 (Xyl)1 (Ser)1 <=> (Gal)2 (GlcA)1 (Xyl)1 (Ser)1. UDP-D-glucuronate + G00156 <=> UDP + G00157 (R05928, EC 2.4.1.135). Catalysed by galactosylgalactosylxylosylprotein 3-beta-glucuronosyltransferase 3: B3GAT3 (141735344).

[C21-Steroid hormone biosynthesis, progesterone => cortisol/cortisone (module M00109, partly present)]
1. Progesterone <=> 17alpha-Hydroxyprogesterone. Progesterone + [Reduced NADPH---hemoprotein reductase] + Oxygen <=> 17alpha-Hydroxyprogesterone + [Oxidized NADPH---hemoprotein reductase] + H2O (R02211, EC 1.14.14.19). Catalysed by steroid 17alpha-monooxygenase / 17alpha-hydroxyprogesterone deacetylase: CYP17A1.
2. 17alpha-Hydroxyprogesterone <=> 11-Deoxycortisol. Reaction R03326.
3. 11-Deoxycortisol <=> Cortisol. Reaction R02843.
4. Cortisol <=> Cortisone. Cortisol + NADP+ <=> Cortisone + NADPH + H+ (R02836, EC 1.1.1.146). Catalysed by corticosteroid 11-beta-dehydrogenase isozyme 1: 141733825, 141733826, HSD11B1L (141734233).

[Conjugated bile acid biosynthesis, cholate => taurocholate/glycocholate (module M00106, partly present)]
1. Cholic acid <=> Choloyl-CoA. Reaction R02794.
2. Choloyl-CoA <=> Taurocholate. Choloyl-CoA + Taurine <=> CoA + Taurocholate (R03720, EC 2.3.1.65). Catalysed by bile acid-CoA:amino acid N-acyltransferase: 141741651.
3. From the product of step 1: Choloyl-CoA <=> Glycocholate. Choloyl-CoA + Glycine <=> CoA + Glycocholate (R03718, EC 2.3.1.65). Catalysed by bile acid-CoA:amino acid N-acyltransferase: 141741651.

[Propanoyl-CoA metabolism, propanoyl-CoA => succinyl-CoA (module M00741, partly present)]
1. Propanoyl-CoA <=> (S)-Methylmalonyl-CoA. ATP + Propanoyl-CoA + HCO3- <=> ADP + Orthophosphate + (S)-Methylmalonyl-CoA (R01859, EC 6.4.1.3). Catalysed by propionyl-CoA carboxylase alpha subunit: PCCA (141732819); propionyl-CoA carboxylase beta subunit: PCCB (141744985).
2. (S)-Methylmalonyl-CoA <=> (R)-Methylmalonyl-CoA. Reaction R02765.
3. (R)-Methylmalonyl-CoA <=> Succinyl-CoA (R00833, EC 5.4.99.2). Catalysed by methylmalonyl-CoA mutase: MMUT (141741408).

[Further reactions]
Obtusifoliol <=> 4alpha-Methyl-5alpha-ergosta-8,14,24(28)-trien-3beta-ol. Obtusifoliol + 3 [Reduced NADPH---hemoprotein reductase] + 3 Oxygen <=> 4alpha-Methyl-5alpha-ergosta-8,14,24(28)-trien-3beta-ol + Formate + 3 [Oxidized NADPH---hemoprotein reductase] + 4 H2O (R05731, EC 1.14.14.154). Catalysed by sterol 14alpha-demethylase: CYP51A1.
4alpha-Methylfecosterol <=> 24-Methylenelophenol (R07484, EC 5.3.3.5). Catalysed by cholestenol Delta-isomerase: EBP.
Delta7-Avenasterol <=> 5-Dehydroavenasterol. Delta7-Avenasterol + 2 Ferrocytochrome b5 + Oxygen + 2 H+ <=> 5-Dehydroavenasterol + 2 Ferricytochrome b5 + 2 H2O (R07486, EC 1.14.19.20). Catalysed by Delta7-sterol 5-desaturase: SC5D.
5-Dehydroavenasterol <=> Isofucosterol (R07487, EC 1.3.1.21). Catalysed by 7-dehydrocholesterol reductase: DHCR7.
Isofucosterol <=> beta-Sitosterol. Isofucosterol + NADPH + H+ <=> beta-Sitosterol + NADP+ (R07488, EC 1.3.1.-). Catalysed by Delta24-sterol reductase: DHCR24.
Episterol <=> 5-Dehydroepisterol. Episterol + 2 Ferrocytochrome b5 + Oxygen + 2 H+ <=> 5-Dehydroepisterol + 2 Ferricytochrome b5 + 2 H2O (R07491, EC 1.14.19.20). Catalysed by Delta7-sterol 5-desaturase: SC5D.
5-Dehydroepisterol <=> 24-Methylenecholesterol (R07492, EC 1.3.1.21). Catalysed by 7-dehydrocholesterol reductase: DHCR7.
24-Methylenecholesterol <=> Campesterol. 24-Methylenecholesterol + NADPH + H+ <=> Campesterol + NADP+ (R07493, EC 1.3.1.-). Catalysed by Delta24-sterol reductase: DHCR24.
(3S)-Citramalyl-CoA <=> Acetyl-CoA + Pyruvate (R00237, EC 4.1.3.25). Catalysed by (S)-citramalyl-CoA lyase: CLYBL (141732798).
OPC8-CoA <=> trans-2-Enoyl-OPC8-CoA. OPC8-CoA + FAD <=> trans-2-Enoyl-OPC8-CoA + FADH2 (R07888, EC 1.3.3.6). Catalysed by acyl-CoA oxidase: ACOX3, ACOX1.
3-Oxo-OPC8-CoA <=> OPC6-CoA. OPC6-CoA + Acetyl-CoA <=> CoA + 3-Oxo-OPC8-CoA (R07891, EC 2.3.1.16). Catalysed by acetyl-CoA acyltransferase 1: ACAA1.
OPC6-CoA <=> trans-2-Enoyl-OPC6-CoA. OPC6-CoA + FAD <=> trans-2-Enoyl-OPC6-CoA + FADH2 (R07892, EC 1.3.3.6). Catalysed by acyl-CoA oxidase: ACOX3, ACOX1.
3-Oxo-OPC6-CoA <=> OPC4-CoA. OPC4-CoA + Acetyl-CoA <=> CoA + 3-Oxo-OPC6-CoA (R07895, EC 2.3.1.16). Catalysed by acetyl-CoA acyltransferase 1: ACAA1.
OPC4-CoA <=> trans-2-Enoyl-OPC4-CoA. OPC4-CoA + FAD <=> trans-2-Enoyl-OPC4-CoA + FADH2 (R07896, EC 1.3.3.6). Catalysed by acyl-CoA oxidase: ACOX3, ACOX1.
3-Oxo-OPC4-CoA <=> (+)-7-Isojasmonic acid CoA. (+)-7-Isojasmonic acid CoA + Acetyl-CoA <=> CoA + 3-Oxo-OPC4-CoA (R07899, EC 2.3.1.16). Catalysed by acetyl-CoA acyltransferase 1: ACAA1.
Pyruvate <=> Oxaloacetate. ATP + Pyruvate + HCO3- <=> ADP + Orthophosphate + Oxaloacetate (R00344, EC 6.4.1.1). Catalysed by pyruvate carboxylase: PC (141735358).
Citrate <=> Acetyl-CoA. ATP + Citrate + CoA <=> ADP + Orthophosphate + Acetyl-CoA + Oxaloacetate (R00352, EC 2.3.3.8). Catalysed by ATP citrate (pro-S)-lyase: ACLY (141732484).
2-Oxoglutarate <=> L-Glutamate. L-Glutamate + NADP+ + H2O <=> 2-Oxoglutarate + Ammonia + NADPH + H+ (R00248, EC 1.4.1.3). Catalysed by glutamate dehydrogenase (NAD(P)+): GLUD1 (141744314), 141749765.
D-Erythrose 4-phosphate + Glycerone phosphate <=> Sedoheptulose 1,7-bisphosphate. Sedoheptulose 1,7-bisphosphate <=> Glycerone phosphate + D-Erythrose 4-phosphate (R01829, EC 4.1.2.13). Catalysed by fructose-bisphosphate aldolase, class I: ALDOB, ALDOC.
7,8-Dihydroneopterin 3'-triphosphate <=> 7,8-Dihydroneopterin. 7,8-Dihydroneopterin 3'-triphosphate + 3 H2O <=> 7,8-Dihydroneopterin + 3 Orthophosphate (R04620, EC 3.1.3.1). Catalysed by alkaline phosphatase: 141744582.
Dihydropteroate <=> Dihydrofolate. ATP + Dihydropteroate + L-Glutamate <=> ADP + Orthophosphate + Dihydrofolate (R02237, EC 6.3.2.17). Catalysed by folylpolyglutamate synthase: FPGS (141751571).
3-Methyl-2-oxobutanoic acid <=> L-Valine. L-Valine + 2-Oxoglutarate <=> 3-Methyl-2-oxobutanoic acid + L-Glutamate (R01214, EC 2.6.1.42). Catalysed by branched-chain amino acid aminotransferase: BCAT1.
(S)-3-Methyl-2-oxopentanoic acid <=> L-Isoleucine. L-Isoleucine + 2-Oxoglutarate <=> (S)-3-Methyl-2-oxopentanoic acid + L-Glutamate (R02199, EC 2.6.1.42). Catalysed by branched-chain amino acid aminotransferase: BCAT1.
D-Glycerate <=> 2-Phospho-D-glycerate. D-Glycerate + ATP <=> 2-Phospho-D-glycerate + ADP (R08572, EC 2.7.1.165). Catalysed by glycerate 2-kinase: GLYCTK (141749443).
L-Glutamate <=> L-Glutamyl-tRNA(Glu). tRNA(Glu) + L-Glutamate + ATP <=> L-Glutamyl-tRNA(Glu) + Diphosphate + AMP (R05578, EC 6.1.1.17). Catalysed by glutamyl-tRNA synthetase: EARS2 (141747366); bifunctional glutamyl/prolyl-tRNA synthetase: EPRS1 (141740489).
Malonyl-[acp] methyl ester <=> 3-Ketoglutaryl-[acp] methyl ester. Malonyl-[acp] methyl ester + Malonyl-[acyl-carrier protein] <=> 3-Ketoglutaryl-[acp] methyl ester + CO2 + Acyl-carrier protein (R10115, EC 2.3.1.179). Catalysed by 3-oxoacyl-[acyl-carrier-protein] synthase II: OXSM.
Glutaryl-[acp] methyl ester <=> 3-Ketopimeloyl-[acp] methyl ester. Glutaryl-[acp] methyl ester + Malonyl-[acyl-carrier protein] <=> 3-Ketopimeloyl-[acp] methyl ester + CO2 + Acyl-carrier protein (R10119, EC 2.3.1.179). Catalysed by 3-oxoacyl-[acyl-carrier-protein] synthase II: OXSM.
alpha-D-Sedoheptulopyranose 7-phosphate <=> 2-epi-5-epi-Valiolone. alpha-D-Sedoheptulopyranose 7-phosphate <=> 2-epi-5-epi-Valiolone + Orthophosphate (R10937, EC 4.2.3.152). Catalysed by 2-epi-5-epi-valiolone synthase: 141749465.
Dodecanoyl-[acyl-carrier protein] <=> Dodecanoic acid. Dodecanoyl-[acyl-carrier protein] + H2O <=> Acyl-carrier protein + Dodecanoic acid (R04014, EC 3.1.2.21). Catalysed by medium-chain acyl-[acyl-carrier-protein] hydrolase: OLAH (141738736).
